Carbohydrate Metabolism in an organism or community that the file does not name
Subsystem of SRR9222477.asm1 (Gibbons-Lab/2021_microbiome_course_data), a genome-scale metabolic model of an organism or community that the file does not name. It holds 8 reactions and 5 genes.
The model file names no subsystems; reactions are grouped by the subsystem or pathway that their identifiers have in BiGG, VMH, KEGG or MetaCyc, so a group may be only a fragment of its pathway.

- Acetate + ATP → Acetyl adenylate + Diphosphate in the cytosol. Acetate CoA ligase AMP-forming, encoded by k141_117_37.
- Acetyl adenylate + CoA ⇌ Acetyl-CoA + AMP in the cytosol. Acetyl adenylate CoA ligase AMP-forming, encoded by k141_117_37.
- D-Glucose ⇌ Beta-D-Glucose in the cytosol. Alpha-D-Glucose 1-epimerase, no gene assigned.
- ATP + Beta-D-Glucose → ADP + Beta D glucose 6 phosphate + H+ in the cytosol. ATP D-glucose 6-phosphotransferase, encoded by k141_169_96.
- ATP + D-Gluconate → 6-Phospho-D-gluconate + ADP + H+ in the cytosol. Gluconokinase, encoded by k141_61_107.
- Alpha D-glucose ⇌ D-Glucose in the cytosol. Aldose 1-epimerase (EC 5.1.3.3), encoded by k141_169_66.
- ATP + D-Glucose → ADP + D-Glucose 6-phosphate + H+ in the cytosol. Hexokinase (D-glucose:ATP), encoded by k141_169_96.
- ATP + D-Ribose → ADP + Alpha-D-Ribose 5-phosphate + H+ in the cytosol. Ribokinase reversible, encoded by k141_193_68.